A KEGG organism pathway
Organism: Franconibacter pulveris (Prokaryotes > Bacteria > Enterobacteria > Franconibacter) (part 6 of 9)
Genes are placed on KEGG's reference pathway by orthology. The organism may not use every step.

[Further reactions]
- (R)-2-Hydroxyglutarate <=> 2-Oxoglutarate (R13036, EC 1.1.-.-). Catalysed by (R)-2-hydroxyglutarate dehydrogenase: ACBV55_13090.
- Hydroxypyruvate <=> D-Glycerate. D-Glycerate + NAD+ <=> Hydroxypyruvate + NADH + H+ (R01388, EC 1.1.1.81). Catalysed by glyoxylate/hydroxypyruvate/2-ketogluconate reductase: ghrB (ACBV55_21840); glyoxylate/hydroxypyruvate reductase: ghrA (ACBV55_07680).
- D-Glycerate <=> 2-Phospho-D-glycerate. D-Glycerate + ATP <=> 2-Phospho-D-glycerate + ADP (R08572, EC 2.7.1.165). Catalysed by glycerate 2-kinase: ACBV55_20440.
- 2-Phosphoglycolate <=> Glycolate. 2-Phosphoglycolate + H2O <=> Glycolate + Orthophosphate (R01334, EC 3.1.3.18). Catalysed by phosphoglycolate phosphatase: gph (ACBV55_21080).
- Hydroxypyruvate <=> D-Glycerate. D-Glycerate + NADP+ <=> Hydroxypyruvate + NADPH + H+ (R01392, EC 1.1.1.79, 1.1.1.81). Catalysed by glyoxylate/hydroxypyruvate/2-ketogluconate reductase: ghrB; glyoxylate/hydroxypyruvate reductase: ghrA.
- Uridine <=> alpha-D-Ribose 1-phosphate. Uridine + Orthophosphate <=> Uracil + alpha-D-Ribose 1-phosphate (R01876, EC 2.4.2.2, 2.4.2.3). Catalysed by uridine phosphorylase: udp (ACBV55_00960); purine/pyrimidine-nucleoside phosphorylase: ppnP.
- D-Xylulose <=> D-Xylulose 5-phosphate. ATP + D-Xylulose <=> ADP + D-Xylulose 5-phosphate (R01639, EC 2.7.1.17). Catalysed by xylulokinase: xylB (ACBV55_16100), xylB (ACBV55_21930).
- p-Tolualdehyde <=> Toluate. p-Tolualdehyde + NADP+ + H2O <=> Toluate + NADPH + H+ (R05289, EC 1.2.1.28). Catalysed by benzaldehyde dehydrogenase (NAD): ACBV55_10730.
- 2-Methylbenzaldehyde <=> o-Toluate. 2-Methylbenzaldehyde + NADP+ + H2O <=> o-Toluate + NADPH + H+ (R05663, EC 1.2.1.28). Catalysed by benzaldehyde dehydrogenase (NAD): ACBV55_10730.
- 3-Methylbenzaldehyde <=> m-Methylbenzoate. 3-Methylbenzaldehyde + NADP+ + H2O <=> m-Methylbenzoate + NADPH + H+ (R05664, EC 1.2.1.28). Catalysed by benzaldehyde dehydrogenase (NAD): ACBV55_10730.
- 5-Carboxy-2-pentenoyl-CoA <=> (3S)-3-Hydroxyadipyl-CoA. 5-Carboxy-2-pentenoyl-CoA + H2O <=> (3S)-3-Hydroxyadipyl-CoA (R06942, EC 4.2.1.17). Catalysed by 3-hydroxyacyl-CoA dehydrogenase / enoyl-CoA hydratase / 3-hydroxybutyryl-CoA epimerase: fadJ; 3-hydroxyacyl-CoA dehydrogenase / enoyl-CoA hydratase / 3-hydroxybutyryl-CoA epimerase / enoyl-CoA isomerase: fadB.
- (3S)-3-Hydroxyadipyl-CoA <=> 3-Oxoadipyl-CoA. (3S)-3-Hydroxyadipyl-CoA + NAD+ <=> 3-Oxoadipyl-CoA + NADH + H+ (R06941, EC 1.1.1.35). Catalysed by 3-hydroxyacyl-CoA dehydrogenase / enoyl-CoA hydratase / 3-hydroxybutyryl-CoA epimerase: fadJ; 3-hydroxyacyl-CoA dehydrogenase / enoyl-CoA hydratase / 3-hydroxybutyryl-CoA epimerase / enoyl-CoA isomerase: fadB.
- 3-Oxoadipyl-CoA <=> Succinyl-CoA. Succinyl-CoA + Acetyl-CoA <=> CoA + 3-Oxoadipyl-CoA (R00829, EC 2.3.1.16). Catalysed by acetyl-CoA acyltransferase: fadA, fadI.
- 3,4-Dihydroxy-L-phenylalanine <=> 4,5-seco-Dopa. 3,4-Dihydroxy-L-phenylalanine + Oxygen <=> 4,5-seco-Dopa (R08836, EC 1.13.11.-). Catalysed by 4,5-DOPA dioxygenase extradiol: ygiD (ACBV55_19115).
- Coproporphyrin III <=> Fe-coproporphyrin III. Fe-coproporphyrin III + 2 H+ <=> Coproporphyrin III + Fe2+ (R11329, EC 4.99.1.9). Catalysed by protoporphyrin/coproporphyrin ferrochelatase: hemH.
- L-Leucine <=> 4-Methyl-2-oxopentanoate. L-Leucine + 2-Oxoglutarate <=> 4-Methyl-2-oxopentanoate + L-Glutamate (R01090, EC 2.6.1.42). Catalysed by branched-chain amino acid aminotransferase: ACBV55_00685.
- Oxaloacetate <=> L-Aspartate. L-Aspartate + 2-Oxoglutarate <=> Oxaloacetate + L-Glutamate (R00355, EC 2.6.1.1). Catalysed by aspartate aminotransferase: ACBV55_07330.
- Pyruvate <=> L-Alanine. L-Alanine + 2-Oxoglutarate <=> Pyruvate + L-Glutamate (R00258, EC 2.6.1.2). Catalysed by alanine-synthesizing transaminase: alaA (ACBV55_16025).
- N-Acetyl-L-citrulline <=> L-Citrulline. N-Acetyl-L-citrulline + H2O <=> Acetate + L-Citrulline (R09107, EC 3.5.1.16). Catalysed by acetylornithine deacetylase: argE.
- Anthraniloyl-CoA <=> 2-Methylquinolin-4-ol. Anthraniloyl-CoA + 2 Malonyl-CoA <=> 2-Methylquinolin-4-ol + 3 CO2 + 3 CoA (R12049, EC 2.3.1.-). Catalysed by acyl carrier protein: acpP (ACBV55_07980).
- Indoleglycerol phosphate <=> Indole. Indoleglycerol phosphate <=> Indole + D-Glyceraldehyde 3-phosphate (R02340, EC 4.2.1.20). Catalysed by tryptophan synthase alpha chain: trpA; tryptophan synthase beta chain: trpB.
- Acetate <=> Acetyl-CoA. ATP + Acetate + CoA <=> AMP + Diphosphate + Acetyl-CoA (R00235, EC 6.2.1.1). Catalysed by acetyl-CoA synthetase: acs (ACBV55_01620).
- CO2 <=> Formate. CO2 + Hydrogen <=> Formate (R12754, EC 1.17.98.5). Catalysed by formate dehydrogenase (hydrogenase) / hydrogen-dependent carbon dioxide reductase: fdhF (ACBV55_12880), fdhF (ACBV55_12895).
- 5,10-Methylenetetrahydrofolate <=> 5-Methyltetrahydrofolate. 5-Methyltetrahydrofolate + NAD+ <=> 5,10-Methylenetetrahydrofolate + NADH + H+ (R07168, EC 1.5.1.54). Catalysed by methylenetetrahydrofolate reductase (NADH): metF (ACBV55_00505).
- Thiamin monophosphate <=> Thiamine. Thiamin monophosphate + H2O <=> Thiamine + Orthophosphate (R02135, EC 3.1.3.100). Catalysed by ribosome biogenesis GTPase / thiamine phosphate phosphatase: rsgA (ACBV55_01920).
- 2-trans,6-trans-Farnesal <=> Farnesoic acid. 2-trans,6-trans-Farnesal + NAD+ + H2O <=> Farnesoic acid + NADH + H+ (R08146, EC 1.2.1.3). Catalysed by aldehyde dehydrogenase (NAD+): ACBV55_01775.
- L-Threonine <=> 2-Oxobutanoate. L-Threonine <=> 2-Oxobutanoate + Ammonia (R00996, EC 4.3.1.19). Catalysed by threonine dehydratase: ilvA (ACBV55_00695).
- (Gal)1 (GlcNAc)2 (S)1 <=> (Gal)1 (GlcNAc)1 (S)1. G13074 + H2O <=> G01391 + N-Acetyl-D-glucosamine (R07809, EC 3.2.1.52). Catalysed by hexosaminidase: ACBV55_06175.
- (Gal)1 (GlcNAc)2 (S)2 <=> (Gal)1 (GlcNAc)1 (S)1. G13073 + H2O <=> G01391 + N-Acetyl-D-glucosamine 6-sulfate (R07810, EC 3.2.1.52). Catalysed by hexosaminidase: ACBV55_06175.
- 7,8-Dihydroneopterin 3'-triphosphate <=> 6-Pyruvoyltetrahydropterin. 7,8-Dihydroneopterin 3'-triphosphate <=> 6-Pyruvoyltetrahydropterin + Triphosphate (R04286, EC 4.2.3.12). Catalysed by 6-pyruvoyltetrahydropterin/6-carboxytetrahydropterin synthase: queD.
- L-Serine <=> O-Acetyl-L-serine. L-Serine + Acetyl-CoA <=> O-Acetyl-L-serine + CoA (R00586, EC 2.3.1.30). Catalysed by serine O-acetyltransferase: cysE (ACBV55_22095).
- N-Acetyl-D-mannosamine <=> N-Acetyl-D-mannosamine 6-phosphate. ATP + N-Acetyl-D-mannosamine <=> ADP + N-Acetyl-D-mannosamine 6-phosphate (R02705, EC 2.7.1.60). Catalysed by N-acylmannosamine kinase: ACBV55_20325.
- Ammonia <=> L-Glutamine. ATP + L-Glutamate + Ammonia <=> ADP + Orthophosphate + L-Glutamine (R00253, EC 6.3.1.2). Catalysed by glutamine synthetase: glnA (ACBV55_22430).
- (2R)-3-Sulfolactate <=> 3-Sulfopyruvate. (2R)-3-Sulfolactate + NAD+ <=> 3-Sulfopyruvate + NADH + H+ (R07136, EC 1.1.1.37). Catalysed by malate dehydrogenase: mdh.
- L-Aspartate 4-semialdehyde <=> L-2,4-Diaminobutanoate. L-Glutamate + L-Aspartate 4-semialdehyde <=> 2-Oxoglutarate + L-2,4-Diaminobutanoate (R06977, EC 2.6.1.76). Catalysed by diaminobutyrate-2-oxoglutarate transaminase: ACBV55_12315.
- O-Phospho-L-homoserine <=> L-Threonine. O-Phospho-L-homoserine + H2O <=> L-Threonine + Orthophosphate (R01466, EC 4.2.3.1). Catalysed by threonine synthase: thrC (ACBV55_03075).
- Reduced FMN <=> FMN. Reduced FMN + NAD+ <=> FMN + NADH + H+ (R05705, EC 1.5.1.41). Catalysed by NAD(P)H-flavin reductase: fre (ACBV55_01020).
- L-Ribulose 5-phosphate <=> D-Xylulose 5-phosphate (R05850, EC 5.1.3.4). Catalysed by L-ribulose-5-phosphate 4-epimerase: araD (ACBV55_03275).
- 1-Dephospho-KDO2-lipid A <=> 1-PEtN-KDO2-lipid A. Phosphatidylethanolamine + 1-Dephospho-KDO2-lipid A <=> Diacylglycerol + 1-PEtN-KDO2-lipid A (R12202, EC 2.7.8.43). Catalysed by lipid A ethanolaminephosphotransferase: eptA (ACBV55_10965).
- L-Serine <=> Pyruvate. L-Serine <=> Pyruvate + Ammonia (R00220, EC 4.3.1.17, 4.3.1.19). Catalysed by L-serine dehydratase: sdaA (ACBV55_08775), ACBV55_18485; threonine dehydratase: ilvA.
- 3-Aminopropanal <=> beta-Alanine. 3-Aminopropanal + NAD+ + H2O <=> beta-Alanine + NADH + H+ (R00904, EC 1.2.1.3). Catalysed by aldehyde dehydrogenase (NAD+): ACBV55_01775.
- 8-Amino-7-(carboxyamino)nonanoate <=> Dethiobiotin. 8-Amino-7-(carboxyamino)nonanoate + ATP <=> Dethiobiotin + ADP + Orthophosphate (R12934, EC 6.3.3.3). Catalysed by dethiobiotin synthetase: bioD.
- Decaprenol phosphate + UDP-N-acetyl-D-glucosamine <=> GlcNAc-pyrophosphoryldecaprenol. UDP-N-acetyl-D-glucosamine + Decaprenol phosphate <=> UMP + GlcNAc-pyrophosphoryldecaprenol (R12075, EC 2.7.8.35). Catalysed by UDP-GlcNAc:undecaprenyl-phosphate/decaprenyl-phosphate GlcNAc-1-phosphate transferase: wecA (ACBV55_00745).
- S-Adenosyl-L-methionine <=> S-Adenosyl-L-homocysteine. S-Adenosyl-L-methionine + DNA cytosine <=> S-Adenosyl-L-homocysteine + 5-Methylcytosine in DNA (R04858, EC 2.1.1.37). Catalysed by DNA (cytosine-5)-methyltransferase 1: ACBV55_14740, ACBV55_17630.
- 1D-myo-Inositol 3-phosphate <=> myo-Inositol. 1D-myo-Inositol 3-phosphate + H2O <=> myo-Inositol + Orthophosphate (R01187, EC 3.1.3.25). Catalysed by myo-inositol-1(or 4)-monophosphatase: suhB (ACBV55_17255).
- Glycerone <=> Glycerone phosphate. ATP + Glycerone <=> ADP + Glycerone phosphate (R01011, EC 2.7.1.29). Catalysed by glycerone kinase: ACBV55_02430.
- N4-Acetylaminobutanal <=> 4-Acetamidobutanoate. N4-Acetylaminobutanal + NAD+ + H2O <=> 4-Acetamidobutanoate + NADH + H+ (R05050, EC 1.2.1.3). Catalysed by aldehyde dehydrogenase (NAD+): ACBV55_01775.
- 6-Phospho-D-gluconate <=> 2-Dehydro-3-deoxy-6-phospho-D-gluconate. 6-Phospho-D-gluconate <=> 2-Dehydro-3-deoxy-6-phospho-D-gluconate + H2O (R02036, EC 4.2.1.12). Catalysed by phosphogluconate dehydratase: edd (ACBV55_08580).
- (S)-Malate <=> Pyruvate + CO2. (S)-Malate + NADP+ <=> Pyruvate + CO2 + NADPH + H+ (R00216, EC 1.1.1.40). Catalysed by malate dehydrogenase (oxaloacetate-decarboxylating)(NADP+): maeB (ACBV55_16875).
- 2-Oxo-2,3-dihydrofuran-5-acetate <=> 3-Oxoadipate. 2-Oxo-2,3-dihydrofuran-5-acetate + H2O <=> 3-Oxoadipate (R02991, EC 3.1.1.24). Catalysed by 3-oxoadipate enol-lactonase: pcaD (ACBV55_12410).
- sn-Glycerol 3-phosphate <=> 1-Acyl-sn-glycerol 3-phosphate. sn-Glycerol 3-phosphate + Acyl-CoA <=> 1-Acyl-sn-glycerol 3-phosphate + CoA (R00851, EC 2.3.1.15). Catalysed by glycerol-3-phosphate O-acyltransferase: plsB (ACBV55_01450).
- 1-Acyl-sn-glycerol 3-phosphate <=> Phosphatidate. Phosphatidate + CoA <=> 1-Acyl-sn-glycerol 3-phosphate + Acyl-CoA (R02241, EC 2.3.1.51). Catalysed by 1-acyl-sn-glycerol-3-phosphate acyltransferase: ACBV55_19055.
- 2,5-Dioxopentanoate <=> 2-Oxoglutarate. 2,5-Dioxopentanoate + NADP+ + H2O <=> 2-Oxoglutarate + NADPH + H+ (R00264, EC 1.2.1.3). Catalysed by aldehyde dehydrogenase (NAD+): ACBV55_01775.
- (S)-1-Pyrroline-5-carboxylate <=> L-Proline. L-Proline + NAD+ <=> (S)-1-Pyrroline-5-carboxylate + NADH + H+ (R01248, EC 1.5.1.2). Catalysed by pyrroline-5-carboxylate reductase: proC.
- Canthaxanthin <=> Phoenicoxanthin. Canthaxanthin + 2 Reduced ferredoxin + H+ + Oxygen <=> Phoenicoxanthin + 2 Oxidized ferredoxin + H2O (R07568, EC 1.14.15.24). Catalysed by beta-carotene 3-hydroxylase: ACBV55_19340.
- Phoenicoxanthin <=> Astaxanthin. Phoenicoxanthin + 2 Reduced ferredoxin + H+ + Oxygen <=> Astaxanthin + 2 Oxidized ferredoxin + H2O (R07572, EC 1.14.15.24). Catalysed by beta-carotene 3-hydroxylase: ACBV55_19340.
- 1,6-Anhydro-N-acetyl-beta-muramate <=> N-Acetylmuramic acid 6-phosphate. ATP + 1,6-Anhydro-N-acetyl-beta-muramate + H2O <=> ADP + N-Acetylmuramic acid 6-phosphate (R12755, EC 2.7.1.170). Catalysed by anhydro-N-acetylmuramic acid kinase: anmK (ACBV55_12660).
- Prephenate <=> L-Arogenate. Oxaloacetate + L-Arogenate <=> L-Aspartate + Prephenate (R01731, EC 2.6.1.57). Catalysed by aromatic-amino-acid transaminase: tyrB.
- Benzaldehyde <=> Benzoate. Benzaldehyde + NAD+ + H2O <=> Benzoate + NADH + H+ (R01419, EC 1.2.1.28). Catalysed by benzaldehyde dehydrogenase (NAD): ACBV55_10730.
- Pectin <=> Pectate. Pectin + n H2O <=> n Methanol + Pectate (R02362, EC 3.1.1.11). Catalysed by pectinesterase: ACBV55_06530.
- L-Ornithine <=> D-Ornithine (R00672, EC 5.1.1.10). Catalysed by amino-acid racemase: ACBV55_18690.
- L-Arogenate <=> L-Phenylalanine. L-Arogenate <=> L-Phenylalanine + H2O + CO2 (R00691, EC 4.2.1.51). Catalysed by chorismate mutase / prephenate dehydratase: pheA.
- N-Acetyl-D-glucosamine <=> N-Acetyl-D-glucosamine 6-phosphate. ATP + N-Acetyl-D-glucosamine <=> ADP + N-Acetyl-D-glucosamine 6-phosphate (R01201, EC 2.7.1.59). Catalysed by N-acetylglucosamine kinase: nagK (ACBV55_08095).
- L-Ornithine <=> Putrescine. L-Ornithine <=> Putrescine + CO2 (R00670, EC 4.1.1.17). Catalysed by ornithine decarboxylase: ACBV55_19495.
- Nitrite <=> Ammonia. Ammonia + 3 NADP+ + 2 H2O <=> Nitrite + 3 NADPH + 3 H+ (R00789, EC 1.7.1.4). Catalysed by nitrite reductase [NAD(P)H]: nirB.
- Hexadecanoic acid <=> Palmitoyl-CoA. ATP + Hexadecanoic acid + CoA <=> AMP + Palmitoyl-CoA + Diphosphate (R01280, EC 6.2.1.3). Catalysed by long-chain-fatty-acid---CoA ligase: fadD (ACBV55_08815).
- Ubiquinone + NADH + H+ => Ubiquinol + NAD+. Ubiquinone + NADH + H+ + 4 H+ <=> Ubiquinol + NAD+ + 4 H+ (R11945, EC 7.1.1.2). Catalysed by NADH-quinone oxidoreductase subunit A: nuoA (ACBV55_16010); NADH-quinone oxidoreductase subunit E: nuoE (ACBV55_15995); NADH-quinone oxidoreductase subunit F: nuoF (ACBV55_15990); NADH-quinone oxidoreductase subunit G: nuoG (ACBV55_15985); NADH-quinone oxidoreductase subunit H: nuoH (ACBV55_15980); NADH-quinone oxidoreductase subunit I: nuoI (ACBV55_15975); NADH-quinone oxidoreductase subunit J: nuoJ (ACBV55_15970); NADH-quinone oxidoreductase subunit K: nuoK (ACBV55_15965); NADH-quinone oxidoreductase subunit L: nuoL (ACBV55_15960); NADH-quinone oxidoreductase subunit M: nuoM (ACBV55_15955); NADH-quinone oxidoreductase subunit N: nuoN (ACBV55_15950); NADH-quinone oxidoreductase subunit C/D: nuoC (ACBV55_16000).
- D-Ribose 5-phosphate <=> 5-Phospho-alpha-D-ribose 1-diphosphate. ATP + D-Ribose 5-phosphate <=> AMP + 5-Phospho-alpha-D-ribose 1-diphosphate (R01049, EC 2.7.6.1). Catalysed by ribose-phosphate pyrophosphokinase: prs (ACBV55_09530), prs (ACBV55_20955).
- 2-Oxoadipate <=> Glutaryl-CoA. 2-Oxoadipate + CoA + NAD+ <=> Glutaryl-CoA + CO2 + NADH + H+ (R01933, EC 1.2.1.-). Catalysed by dihydrolipoyl dehydrogenase: lpdA; 2-oxoglutarate dehydrogenase E2 component (dihydrolipoamide succinyltransferase): odhB.
- 3-Dehydroshikimate <=> 3,4-Dihydroxybenzoate. 3-Dehydroshikimate <=> 3,4-Dihydroxybenzoate + H2O (R01627, EC 4.2.1.118). Catalysed by 3-dehydroshikimate dehydratase: ACBV55_10820.
- Malonyl-[acyl-carrier protein] + Hexadecanoyl-[acp] <=> 3-Oxostearoyl-[acp]. Hexadecanoyl-[acp] + Malonyl-[acyl-carrier protein] <=> 3-Oxostearoyl-[acp] + Acyl-carrier protein + CO2 (R07762, EC 2.3.1.179, 2.3.1.41). Catalysed by 3-oxoacyl-[acyl-carrier-protein] synthase I: fabB; 3-oxoacyl-[acyl-carrier-protein] synthase II: fabF.
- 3-Oxostearoyl-[acp] <=> (3R)-3-Hydroxyoctadecanoyl-[acyl-carrier protein]. 3-Oxostearoyl-[acp] + NADPH + H+ <=> (3R)-3-Hydroxyoctadecanoyl-[acyl-carrier protein] + NADP+ (R07763, EC 1.1.1.100). Catalysed by 3-oxoacyl-[acyl-carrier protein] reductase: fabG, ACBV55_11730.
- (3R)-3-Hydroxyoctadecanoyl-[acyl-carrier protein] <=> (2E)-Octadecenoyl-[acp]. (3R)-3-Hydroxyoctadecanoyl-[acyl-carrier protein] <=> (2E)-Octadecenoyl-[acp] + H2O (R07764, EC 2.3.1.-, 4.2.1.-). Catalysed by 3-hydroxyacyl-[acyl-carrier-protein] dehydratase: fabZ.
- (2E)-Octadecenoyl-[acp] <=> Octadecanoyl-[acyl-carrier protein]. (2E)-Octadecenoyl-[acp] + NADH + H+ <=> Octadecanoyl-[acyl-carrier protein] + NAD+ (R07765, EC 1.3.1.9). Catalysed by enoyl-[acyl-carrier protein] reductase I: fabI.
- Octanoic acid <=> [Lipoyl-carrier protein E2]-N6-octanoyl-L-lysine. ATP + Octanoic acid + Lipoyl-carrier protein E2 <=> [Lipoyl-carrier protein E2]-N6-octanoyl-L-lysine + AMP + Diphosphate (R12429, EC 6.3.1.20). Catalysed by lipoate---protein ligase: lplA (ACBV55_02930).
- Retinol <=> Retinal. Retinol + NAD+ <=> Retinal + NADH + H+ (R02124, EC 1.1.1.1). Catalysed by S-(hydroxymethyl)glutathione dehydrogenase / alcohol dehydrogenase: ACBV55_10480; alcohol dehydrogenase, propanol-preferring: adhP (ACBV55_18400).
- Links beta-Carotene and Zeaxanthin. beta-Carotene + 4 Reduced ferredoxin + 2 H+ + 2 Oxygen <=> Zeaxanthin + 4 Oxidized ferredoxin + 2 H2O (R09747, EC 1.14.15.24). Catalysed by beta-carotene 3-hydroxylase: ACBV55_19340.
- CoA <=> Acyl-carrier protein. CoA + Apo-[acyl-carrier protein] <=> Adenosine 3',5'-bisphosphate + Acyl-carrier protein (R01625, EC 2.7.8.7). Catalysed by holo-[acyl-carrier protein] synthase: acpS (ACBV55_17375); enterobactin synthetase component D / holo-[acyl-carrier protein] synthase: entD (ACBV55_05795).
- Acyl-carrier protein <=> Pantetheine 4'-phosphate. Acyl-carrier protein + H2O <=> Pantetheine 4'-phosphate + Apo-[acyl-carrier protein] (R01623, EC 3.1.4.14). Catalysed by acyl carrier protein phosphodiesterase: acpH (ACBV55_04930).
- Pantetheine 4'-phosphate <=> Dephospho-CoA. Dephospho-CoA + H2O <=> Pantetheine 4'-phosphate + AMP (R03036, EC 3.6.1.9). Catalysed by nucleoside triphosphate diphosphatase: mazG (ACBV55_18415).
- (S)-3-Hydroxybutanoyl-CoA <=> (R)-3-Hydroxybutanoyl-CoA (R03276, EC 5.1.2.3). Catalysed by 3-hydroxyacyl-CoA dehydrogenase / enoyl-CoA hydratase / 3-hydroxybutyryl-CoA epimerase: fadJ; 3-hydroxyacyl-CoA dehydrogenase / enoyl-CoA hydratase / 3-hydroxybutyryl-CoA epimerase / enoyl-CoA isomerase: fadB.
- 3-Oxopropanoate <=> beta-Alanine. beta-Alanine + 2-Oxoglutarate <=> 3-Oxopropanoate + L-Glutamate (R00908, EC 2.6.1.19). Catalysed by 4-aminobutyrate aminotransferase: ACBV55_21445; 4-aminobutyrate aminotransferase / (S)-3-amino-2-methylpropionate transaminase / 5-aminovalerate transaminase: gabT.
- Propanoyl-CoA <=> Propanoyl phosphate. Propanoyl-CoA + Orthophosphate <=> Propanoyl phosphate + CoA (R00921, EC 2.3.1.8). Catalysed by phosphate acetyltransferase: pta.
- Propanoyl-CoA <=> 2-Methylacetoacetyl-CoA. Propanoyl-CoA + Acetyl-CoA <=> CoA + 2-Methylacetoacetyl-CoA (R00927, EC 2.3.1.16). Catalysed by acetyl-CoA acyltransferase: fadA, fadI.
- 2,5-Dichloro-4-oxohex-2-enedioate <=> 2,5-Dichloro-carboxymethylenebut-2-en-4-olide. 2,5-Dichloro-carboxymethylenebut-2-en-4-olide + H2O <=> 2,5-Dichloro-4-oxohex-2-enedioate (R06835, EC 3.1.1.45). Catalysed by carboxymethylenebutenolidase: ACBV55_00955.
- Fumarate <=> L-Aspartate. L-Aspartate <=> Fumarate + Ammonia (R00490, EC 4.3.1.1). Catalysed by aspartate ammonia-lyase: aspA (ACBV55_01825).
- L-Glutamate <=> L-Glutamine. L-Glutamine + H2O <=> L-Glutamate + Ammonia (R00256, EC 3.5.1.2, 6.3.5.5). Catalysed by glutaminase: glsB (ACBV55_11335); carbamoyl-phosphate synthase large subunit: carB; carbamoyl-phosphate synthase small subunit: carA.
- 2-Oxoglutaramate <=> 2-Oxoglutarate. 2-Oxoglutaramate + H2O <=> 2-Oxoglutarate + Ammonia (R00269, EC 3.5.1.3). Catalysed by omega-amidase: ACBV55_04145.
- L-Glutamate <=> D-Glutamate (R00260, EC 5.1.1.3). Catalysed by glutamate racemase: murI (ACBV55_00615).
- 2-Oxoglutarate <=> L-Glutamate. 2 L-Glutamate + NADP+ <=> L-Glutamine + 2-Oxoglutarate + NADPH + H+ (R00114, EC 1.4.1.13). Catalysed by glutamate synthase (NADPH) large chain: gltB; glutamate synthase (NADPH) small chain: ACBV55_20310.
- L-Glutamate <=> (S)-1-Pyrroline-5-carboxylate. (S)-1-Pyrroline-5-carboxylate + NAD+ + 2 H2O <=> L-Glutamate + NADH + H+ (R00707, EC 1.2.1.88). Catalysed by RHH-type transcriptional regulator, proline utilization regulon repressor / proline dehydrogenase / delta 1-pyrroline-5-carboxylate dehydrogenase: putA.
- 2-Hydroxy-3-oxopropanoate <=> 2-Dehydro-3-deoxy-D-glucarate. 2-Hydroxy-3-oxopropanoate + Pyruvate <=> 2-Dehydro-3-deoxy-D-glucarate (R03277, EC 4.1.2.20). Catalysed by 2-dehydro-3-deoxyglucarate aldolase: garL (ACBV55_20450).
- Glyoxylate <=> Glycolate. Glycolate + NADP+ <=> Glyoxylate + NADPH + H+ (R00465, EC 1.1.1.79). Catalysed by glyoxylate/hydroxypyruvate/2-ketogluconate reductase: ghrB; glyoxylate/hydroxypyruvate reductase: ghrA.
- (4R)-4-Hydroxy-2-oxoglutarate <=> L-erythro-4-Hydroxyglutamate. L-erythro-4-Hydroxyglutamate + 2-Oxoglutarate <=> (4R)-4-Hydroxy-2-oxoglutarate + L-Glutamate (R05052, EC 2.6.1.1). Catalysed by aspartate aminotransferase: ACBV55_07330.
- L-erythro-4-Hydroxyglutamate <=> L-1-Pyrroline-3-hydroxy-5-carboxylate. L-1-Pyrroline-3-hydroxy-5-carboxylate + NAD+ + 2 H2O <=> L-erythro-4-Hydroxyglutamate + NADH + H+ (R04444, EC 1.2.1.88). Catalysed by RHH-type transcriptional regulator, proline utilization regulon repressor / proline dehydrogenase / delta 1-pyrroline-5-carboxylate dehydrogenase: putA.
- L-erythro-4-Hydroxyglutamate <=> L-1-Pyrroline-3-hydroxy-5-carboxylate. L-1-Pyrroline-3-hydroxy-5-carboxylate + NADP+ + 2 H2O <=> L-erythro-4-Hydroxyglutamate + NADPH + H+ (R04445, EC 1.2.1.88). Catalysed by RHH-type transcriptional regulator, proline utilization regulon repressor / proline dehydrogenase / delta 1-pyrroline-5-carboxylate dehydrogenase: putA.
- L-erythro-4-Hydroxyglutamate <=> L-4-Hydroxyglutamate semialdehyde. L-erythro-4-Hydroxyglutamate + NADH + H+ <=> L-4-Hydroxyglutamate semialdehyde + NAD+ + H2O (R05051, EC 1.2.1.88). Catalysed by RHH-type transcriptional regulator, proline utilization regulon repressor / proline dehydrogenase / delta 1-pyrroline-5-carboxylate dehydrogenase: putA.
- Glycolaldehyde <=> Glycolate. Glycolaldehyde + NAD+ + H2O <=> Glycolate + NADH + H+ (R01333, EC 1.2.1.21). Catalysed by lactaldehyde dehydrogenase / glycolaldehyde dehydrogenase: aldA (ACBV55_10445).
- Pyridoxine <=> Pyridoxine phosphate. ATP + Pyridoxine <=> ADP + Pyridoxine phosphate (R01909, EC 2.7.1.35). Catalysed by pyridoxine kinase: pdxY (ACBV55_12640).
- Pyridoxine <=> Pyridoxine phosphate. Pyridoxine + Orthophosphate <=> Pyridoxine phosphate + H2O (R01911, EC 3.1.3.74). Catalysed by sugar-phosphatase / pyridoxal phosphatase: yigL (ACBV55_00935).
- Glycine <=> L-2-Amino-3-oxobutanoic acid. Acetyl-CoA + Glycine <=> CoA + L-2-Amino-3-oxobutanoic acid (R00371, EC 2.3.1.29). Catalysed by glycine C-acetyltransferase: kbl (ACBV55_22145).
- Glycine <=> L-Threonine. L-Threonine <=> Glycine + Acetaldehyde (R00751, EC 4.1.2.48). Catalysed by threonine aldolase: ltaE (ACBV55_07075).
- L-Threonine <=> L-2-Amino-3-oxobutanoic acid. L-Threonine + NAD+ <=> L-2-Amino-3-oxobutanoic acid + NADH + H+ (R01465, EC 1.1.1.103). Catalysed by threonine 3-dehydrogenase: tdh (ACBV55_22140).
- Ammonia <=> Hydroxylamine. Ammonia + NAD+ + H2O <=> Hydroxylamine + NADH + H+ (R00143, EC 1.7.99.1). Catalysed by hydroxylamine reductase: hcp (ACBV55_07095).
- Carbamoyl phosphate + Oxamate <=> Oxalureate. Carbamoyl phosphate + Oxamate <=> Orthophosphate + Oxalureate (R02937, EC 2.1.3.5). Catalysed by oxamate carbamoyltransferase: ACBV55_04065.
- Pyruvate <=> (S)-Lactate. (S)-Lactate + 2 Ferricytochrome c <=> Pyruvate + 2 Ferrocytochrome c + 2 H+ (R00196, EC 1.1.2.3). Catalysed by L-lactate dehydrogenase (cytochrome): lldD (ACBV55_00405).
- Acetate <=> Acetyl adenylate. ATP + Acetate <=> Diphosphate + Acetyl adenylate (R00316, EC 6.2.1.1). Catalysed by acetyl-CoA synthetase: acs.
- Acetyl adenylate <=> Acetyl-CoA. Acetyl adenylate + CoA <=> AMP + Acetyl-CoA (R00236, EC 6.2.1.1). Catalysed by acetyl-CoA synthetase: acs.
- Acetaldehyde <=> Acetate. Acetaldehyde + NAD+ + H2O <=> Acetate + NADH + H+ (R00710, EC 1.2.1.3). Catalysed by aldehyde dehydrogenase (NAD+): ACBV55_01775.
- Acetaldehyde <=> Acetate. Acetaldehyde + NADP+ + H2O <=> Acetate + NADPH + H+ (R00711, EC 1.2.1.-). Catalysed by aldehyde dehydrogenase: ACBV55_21980.
- Methylphosphonate <=> alpha-D-Ribose 1-methylphosphonate 5-triphosphate. ATP + Methylphosphonate <=> alpha-D-Ribose 1-methylphosphonate 5-triphosphate + Adenine (R10185, EC 2.7.8.37). Catalysed by alpha-D-ribose 1-methylphosphonate 5-triphosphate synthase subunit PhnH: phnH (ACBV55_01695).
- alpha-D-Ribose 1,2-cyclic phosphate 5-phosphate <=> D-Ribose 1,5-bisphosphate. alpha-D-Ribose 1,2-cyclic phosphate 5-phosphate + H2O <=> D-Ribose 1,5-bisphosphate (R10205, EC 3.1.4.55). Catalysed by phosphoribosyl 1,2-cyclic phosphate phosphodiesterase: phnP (ACBV55_01685).
- (S)-Lactate <=> Lactoyl-CoA. Lactoyl-CoA + Propanoate <=> (S)-Lactate + Propanoyl-CoA (R01449, EC 2.8.3.1). Catalysed by propionate CoA-transferase: ACBV55_19400.
- Methylglyoxal <=> Pyruvate. Methylglyoxal + NAD+ + H2O <=> Pyruvate + NADH + H+ (R00203, EC 1.2.1.22). Catalysed by lactaldehyde dehydrogenase / glycolaldehyde dehydrogenase: aldA.
- Acetyl phosphate <=> Acetate. Acetyl phosphate + H2O <=> Acetate + Orthophosphate (R00317, EC 3.6.1.7). Catalysed by acylphosphatase: yccX (ACBV55_07495).
- Pyruvate <=> Acetyl-CoA. Acetyl-CoA + Formate <=> CoA + Pyruvate (R00212, EC 2.3.1.54). Catalysed by formate C-acetyltransferase: pflB (ACBV55_07200).
- Pyruvate <=> (S)-Lactate. (S)-Lactate + NAD+ <=> Pyruvate + NADH + H+ (R00703, EC 1.1.1.27). Catalysed by L-lactate dehydrogenase: ACBV55_11360.
- Pyruvate <=> (R)-Lactate. (R)-Lactate + NAD+ <=> Pyruvate + NADH + H+ (R00704, EC 1.1.1.28). Catalysed by D-lactate dehydrogenase (quinone): dld (ACBV55_15395); D-lactate dehydrogenase: ACBV55_10315.
- Pyruvate <=> L-Cysteine. L-Cysteine + H2O <=> Hydrogen sulfide + Pyruvate + Ammonia (R00782, EC 4.4.1.1, 4.4.1.13, 4.4.1.28). Catalysed by cystathionine gamma-lyase: ACBV55_05560; cysteine-S-conjugate beta-lyase: metC; cysteine-S-conjugate beta-lyase: ACBV55_12560, ACBV55_13910; L-cysteine desulfidase: ACBV55_05155.
- L-Cystine <=> Thiocysteine. L-Cystine + H2O <=> Pyruvate + Ammonia + Thiocysteine (R02408, EC 4.4.1.1, 4.4.1.13). Catalysed by cystathionine gamma-lyase: ACBV55_05560; cysteine-S-conjugate beta-lyase: metC; cysteine-S-conjugate beta-lyase: ACBV55_12560, ACBV55_13910.
- L-Cysteate <=> 3-Sulfopyruvate. L-Cysteate + 2-Oxoglutarate <=> 3-Sulfopyruvate + L-Glutamate (R02433, EC 2.6.1.1). Catalysed by aspartate aminotransferase: ACBV55_07330.
- D-Alanine <=> D-Alanyl-D-alanine. ATP + 2 D-Alanine <=> ADP + Orthophosphate + D-Alanyl-D-alanine (R01150, EC 6.3.2.4). Catalysed by D-alanine-D-alanine ligase: ACBV55_03435, ddlA (ACBV55_04785).
- Pyruvate <=> Mercaptopyruvate. Mercaptopyruvate + Thioredoxin <=> Hydrogen sulfide + Pyruvate + Thioredoxin disulfide (R03105, EC 2.8.1.2). Catalysed by thiosulfate/3-mercaptopyruvate sulfurtransferase: sseA (ACBV55_17185).
- L-Cysteine <=> D-Cysteine (R00903, EC 5.1.1.10). Catalysed by amino-acid racemase: ACBV55_18690.
- D-Cysteine <=> Pyruvate. D-Cysteine + H2O <=> Hydrogen sulfide + Ammonia + Pyruvate (R01874, EC 4.4.1.15). Catalysed by D-cysteine desulfhydrase: dcyD (ACBV55_14250).
- Pyruvate <=> Acetate. Pyruvate + Ubiquinone + H2O <=> Acetate + Ubiquinol + CO2 (R03145, EC 1.2.5.1). Catalysed by pyruvate dehydrogenase (quinone): poxB (ACBV55_07080), ACBV55_17815.
- 3-Sulfinylpyruvate <=> 3-Sulfino-L-alanine. 3-Sulfino-L-alanine + 2-Oxoglutarate <=> 3-Sulfinylpyruvate + L-Glutamate (R02619, EC 2.6.1.1). Catalysed by aspartate aminotransferase: ACBV55_07330.
- L-Cysteine + [Enzyme]-cysteine <=> [Enzyme]-S-sulfanylcysteine. [Enzyme]-cysteine + L-Cysteine <=> [Enzyme]-S-sulfanylcysteine + L-Alanine (R07460, EC 2.8.1.7). Catalysed by cysteine desulfurase: iscS (ACBV55_17240).
- Pyruvate <=> (R)-Lactate. (R)-Lactate + Quinone <=> Pyruvate + Hydroquinone (R11591, EC 1.1.5.12). Catalysed by D-lactate dehydrogenase (quinone): dld.
- Mercaptopyruvate <=> L-Cysteine. L-Cysteine + 2-Oxoglutarate <=> Mercaptopyruvate + Glutamate (R00896, EC 2.6.1.1). Catalysed by aspartate aminotransferase: ACBV55_07330.
- Methylglyoxal <=> Hydroxyacetone. Methylglyoxal + NADPH + H+ <=> Hydroxyacetone + NADP+ (R02528, EC 1.1.1.-). Catalysed by NADP-dependent alcohol dehydrogenase: yqhD (ACBV55_19705).
- Phosphoenolpyruvate <=> Pyruvate. Nucleoside triphosphate + Pyruvate <=> NDP + Phosphoenolpyruvate (R02320, EC 2.7.1.40). Catalysed by pyruvate kinase: pyk, pykF.
- Oxaloacetate <=> L-Aspartate. L-Aspartate + H2O + Oxygen <=> Oxaloacetate + Ammonia + Hydrogen peroxide (R00357, EC 1.4.3.16). Catalysed by L-aspartate oxidase: nadB.
- L-Threonine O-3-phosphate <=> D-1-Aminopropan-2-ol O-phosphate. L-Threonine O-3-phosphate <=> D-1-Aminopropan-2-ol O-phosphate + CO2 (R06530, EC 4.1.1.81). Catalysed by threonine-phosphate decarboxylase: cobD (ACBV55_19345).
- 2-Oxoglutarate <=> Succinyl-CoA. 2-Oxoglutarate + CoA + NAD+ <=> Succinyl-CoA + CO2 + NADH + H+ (R08549, EC 1.2.1.105). Catalysed by 2-oxoglutarate dehydrogenase E1 component: sucA; dihydrolipoyl dehydrogenase: lpdA; 2-oxoglutarate dehydrogenase E2 component (dihydrolipoamide succinyltransferase): odhB.
- D-Glutamate <=> D-Glutamine. D-Glutamine + H2O <=> D-Glutamate + Ammonia (R01579, EC 3.5.1.2). Catalysed by glutaminase: glsB.
- L-Glutamine <=> D-Glutamine (R00579, EC 5.1.1.10). Catalysed by amino-acid racemase: ACBV55_18690.
- 4-Hydroxybutanoic acid <=> Succinate semialdehyde. 4-Hydroxybutanoic acid + NAD+ <=> Succinate semialdehyde + NADH + H+ (R01644, EC 1.1.1.61). Catalysed by 4-hydroxybutyrate dehydrogenase / sulfolactaldehyde 3-reductase: yihU.
- 2-Methylprop-2-enoyl-CoA <=> (S)-3-Hydroxyisobutyryl-CoA. 2-Methylprop-2-enoyl-CoA + H2O <=> (S)-3-Hydroxyisobutyryl-CoA (R04224, EC 4.2.1.17). Catalysed by 3-hydroxyacyl-CoA dehydrogenase / enoyl-CoA hydratase / 3-hydroxybutyryl-CoA epimerase: fadJ; 3-hydroxyacyl-CoA dehydrogenase / enoyl-CoA hydratase / 3-hydroxybutyryl-CoA epimerase / enoyl-CoA isomerase: fadB.
- (S)-Methylmalonate semialdehyde <=> Methylmalonate. (S)-Methylmalonate semialdehyde + NAD+ + H2O <=> Methylmalonate + NADH + H+ (R03869, EC 1.2.1.3). Catalysed by aldehyde dehydrogenase (NAD+): ACBV55_01775.
- (S)-Methylmalonate semialdehyde <=> L-3-Aminoisobutanoate. L-3-Aminoisobutanoate + 2-Oxoglutarate <=> (S)-Methylmalonate semialdehyde + L-Glutamate (R04188, EC 2.6.1.22). Catalysed by 4-aminobutyrate aminotransferase / (S)-3-amino-2-methylpropionate transaminase / 5-aminovalerate transaminase: gabT.
- (9Z,12Z,15Z)-Octadecatrienoic acid <=> Phosphatidylcholine. Phosphatidylcholine + H2O <=> 1-Acyl-sn-glycero-3-phosphocholine + (9Z,12Z,15Z)-Octadecatrienoic acid (R07859, EC 3.1.1.4). Catalysed by phospholipase A1/A2: pldA (ACBV55_00910).

This pathway is Metabolic pathways - Franconibacter pulveris.
KEGG pathway fpul01100
